Butanoate metabolism in Pediococcus pentosaceus ATCC 25745
Subsystem of EMBL GEMs Pediococcus pentosaceus ATCC 25745, a genome-scale metabolic model of Pediococcus pentosaceus ATCC 25745. It holds 5 reactions and 2 genes.
The model file names no subsystems; reactions are grouped by the subsystem or pathway that their identifiers have in BiGG, VMH, KEGG or MetaCyc, so a group may be only a fragment of its pathway.

reaction | equation | compartment | EC | gene rule | PMID
ACTD: Acetoin dehydrogenase | NAD+ + R Acetoin -> H+ + NADH + Diacetyl | cytosol | 1.1.1.303 | PEPE_RS01410 | -
ACTDa: Acetoin dehydrogenase | NADP+ + R Acetoin -> H+ + NADPH + Diacetyl | cytosol | - | PEPE_RS01410 | -
BUTKr: Butyrate kinase | ATP + Butyrate (n-C4:0) -> ADP + Butanoyl phosphate | cytosol | 2.7.2.7 | - | -
PBUTT: Phosphate butyryltransferase | Butanoyl-CoA + Phosphate <-> CoA + Butanoyl phosphate | cytosol | 2.3.1.19 | pta | -
HCO3E: HCO3 equilibration reaction | CO2 + H2O <-> H+ + Bicarbonate | cytosol | 4.2.1.1 | none (spontaneous) | -

Genes: PEPE_RS01410, pta